pyrimidine deoxyribonucleosides salvage in an organism or community that the file does not name
Subsystem of Rectum.out.p_ctg.gfa.seq.fa.len.circular.fa.121 (ParkinsonLab/ChickenGIT_modeling), a genome-scale metabolic model of an organism or community that the file does not name. It holds 5 reactions and 1 gene.

1. Cytidine aminohydrolase, EC 3.5.4.5, 3.5.4.14
   H2O + H+ + Cytidine -> NH3 + Uridine  (cytosol)

2. 5,10-Methylenetetrahydrofolate:dUMP C-methyltransferase, EC 2.1.1.45
   5-10-Methylenetetrahydrofolate + dUMP -> Dihydrofolate + dTMP  (cytosol)
   Genes: Rectum_out_p_ctg_gfa_seq_fa_len_circular_1116266_1115451

3. TMDSf, EC 2.1.1.45
   5-10-Methylenetetrahydrofolate + dUMP + FMNH2 <-> H+ + Tetrahydrofolate + dTMP + FMN  (cytosol)
   Genes: Rectum_out_p_ctg_gfa_seq_fa_len_circular_1116266_1115451

4. Deoxycytidine aminohydrolase, EC 3.5.4.5, 3.5.4.14
   H2O + H+ + Deoxycytidine -> NH3 + Deoxyuridine  (cytosol)

5. 5'-deoxy-5-fluorocytidine aminohydrolase, EC 3.5.4.5, 3.5.4.14
   H2O + H+ + 5'-Deoxy-5-fluorocytidine -> NH3 + Doxifluridine  (cytosol)